Lipids in an organism or community that the file does not name
Subsystem of SRR9220596.asm1 (Gibbons-Lab/2021_microbiome_course_data), a genome-scale metabolic model of an organism or community that the file does not name. It holds 10 reactions and 12 genes.
The model file names no subsystems; reactions are grouped by the subsystem or pathway that their identifiers have in BiGG, VMH, KEGG or MetaCyc, so a group may be only a fragment of its pathway.

- Acetyl-CoA + Decanoyl CoA ⇌ 3-Oxododecanoyl-CoA + CoA in the cytosol. Acetyl CoA C acyltransferase  decanoyl CoA (EC 2.3.1.16), encoded by k141_168_6.
- Acetyl-CoA + Dodecanoyl CoA n C120CoA ⇌ 3-Oxotetradecanoyl-CoA + CoA in the cytosol. Acetyl CoA C acyltransferase  dodecanoyl CoA, encoded by k141_168_6.
- Decanoyl CoA + NAD+ ⇌ Trans-Dec-2-enoyl-CoA + H+ + NADH in the cytosol. Acyl CoA dehydrogenase  decanoyl CoA (EC 1.3.99.3), encoded by k141_178_81.
- Dodecanoyl CoA n C120CoA + NAD+ ⇌ H+ + NADH + Trans Dodec 2 enoyl CoA in the cytosol. Acyl CoA dehydrogenase  dodecanoyl CoA, encoded by k141_178_81.
- (S)-3-Hydroxydodecanoyl-CoA ⇌ H2O + Trans Dodec 2 enoyl CoA in the cytosol. 3 hydroxyacyl CoA dehydratase  3 hydroxydodecanoyl CoA (EC 4.2.1.17, 4.2.1.74), encoded by k141_162_33.
- NAD+ + Palmitoyl-CoA (n-C16:0CoA) ⇌ H+ + Trans-Hexadec-2-enoyl-CoA + NADH in the cytosol. Acyl-CoA dehydrogenase (hexadecanoyl-CoA), encoded by k141_178_81 or k141_332_3.
- Acetoacetyl-CoA + H+ + NADH ⇌ S 3 Hydroxybutyryl CoA + NAD+ in the cytosol. 3 hydroxyacyl CoA dehydrogenase  acetoacetyl CoA (EC 1.1.1.35), encoded by k141_162_31.
- S 3 Hydroxybutyryl CoA ⇌ Crotonoyl-CoA + H2O in the cytosol. 3 hydroxyacyl CoA dehydratase  3 hydroxybutanoyl CoA (EC 4.2.1.150, 4.2.1.17, 4.2.1.55), encoded by k141_162_33.
- 3-Hydroxy-2-methylpropanoate + NAD+ → H+ + S Methylmalonate semialdehyde + NADH in the cytosol. 3 hydroxyacyl CoA dehydrogenase, encoded by k141_162_31.
- Acetyl-CoA + 17 H+ + 6 Malonyl CoA + 12 NADPH → 6 CO2 + 7 CoA + 5 H2O + 12 NADP+ + Tetradecanoate (n-C14:0) in the cytosol. B-ketoacyl synthetase (n-C14:0) (EC 2.3.1.41), encoded by (k141_162_109 and k141_183_59 and k141_183_60 and k141_183_61 and k141_183_63) or (k141_0_171 and k141_175_56 and k141_183_59 and k141_183_60 and k141_183_61 and k141_183_63).